One subsystem of 376_genome (pavan-kumar-s/community_modelling), a genome-scale metabolic model of an organism or community that the file does not name: 5 reactions and 1 gene.

- H2O + O2 + Pyridoxamine phosphate → H2O2 + NH3 + Pyridoxal phosphate in the cytosol. Pyridoxamine-5'-phosphate:oxygen oxidoreductase (deaminating) (EC 1.4.3.5), encoded by NODE_5_398290_397655. KEGG R00277; MetaNetX MNXR103355.
- NAD + Pyridoxine phosphate ⇌ H+ + NADH + Pyridoxal phosphate in the cytosol. pyridoxine 5'-phosphate oxidase (anaerboic (EC 1.4.3.5), encoded by NODE_5_398290_397655.
- O2 + Pyridoxine phosphate → H2O2 + Pyridoxal phosphate in the cytosol. Pyridoxine 5-phosphate:oxygen oxidoreductase (deaminating) (EC 1.4.3.5), encoded by NODE_5_398290_397655. KEGG R00278; MetaNetX MNXR102438.
- H2O + O2 + PM → H2O2 + NH3 + Pyridoxal in the cytosol. Pyridoxamine:oxygen oxidoreductase (deaminating) (EC 1.4.3.5), encoded by NODE_5_398290_397655. KEGG R01710; MetaNetX MNXR103367.
- O2 + Pyridoxol → H2O2 + Pyridoxal in the cytosol. Pyridoxine:oxygen oxidoreductase (deaminating) (EC 1.4.3.5), encoded by NODE_5_398290_397655. KEGG R01711; MetaNetX MNXR103363.

Subsystem: 4-amino-2-methyl-5-diphosphomethylpyrimidine biosynthesis II